C5-Branched dibasic acid metabolism - Bifidobacterium breve NCFB 2258
KEGG pathway bbrn00660
Organism: Bifidobacterium breve NCFB 2258 (Prokaryotes > Bacteria > Actinomycetota > Bifidobacterium)
Derived from the reference map by orthology, which does not show that the pathway is active here.
Class: Metabolism > Carbohydrate metabolism

[Isoleucine biosynthesis, pyruvate => 2-oxobutanoate (module M00535, partly present)]
1. Pyruvate => (R)-2-Methylmalate. Reaction R07399. No gene is listed for this step.
2. (R)-2-Methylmalate <=> 2-Methylmaleate. (R)-2-Methylmalate <=> 2-Methylmaleate + H2O (R03896, EC 4.2.1.35). Catalysed by 3-isopropylmalate/(R)-2-methylmalate dehydratase large subunit: B2258_1790; 3-isopropylmalate/(R)-2-methylmalate dehydratase small subunit: B2258_1789.
3. 2-Methylmaleate <=> D-erythro-3-Methylmalate. 2-Methylmaleate + H2O <=> D-erythro-3-Methylmalate (R03898, EC 4.2.1.35). Catalysed by 3-isopropylmalate/(R)-2-methylmalate dehydratase large subunit: B2258_1790; 3-isopropylmalate/(R)-2-methylmalate dehydratase small subunit: B2258_1789.
4. D-erythro-3-Methylmalate <=> 2-Oxobutanoate. 2-Oxobutanoate + CO2 + NADH + H+ <=> D-erythro-3-Methylmalate + NAD+ (R00994, EC 1.1.1.85). Catalysed by 3-isopropylmalate dehydrogenase: B2258_0437.

[Further reactions]
- Pyruvate => (S)-2-Acetolactate. (S)-2-Acetolactate + CO2 <=> 2 Pyruvate (R00226, EC 2.2.1.6). Catalysed by acetolactate synthase I/II/III large subunit: B2258_0363; acetolactate synthase I/III small subunit: B2258_0362.
- (S)-2-Acetolactate => (R)-Acetoin. (S)-2-Acetolactate <=> (R)-Acetoin + CO2 (R02948, EC 4.1.1.5). Catalysed by acetolactate decarboxylase: B2258_1657.
- Itaconate <=> Itaconyl-CoA. ATP + Itaconate + CoA <=> ADP + Orthophosphate + Itaconyl-CoA (R02404, EC 6.2.1.5). Catalysed by succinyl-CoA synthetase alpha subunit: B2258_0983; succinyl-CoA synthetase beta subunit: B2258_0982.
